AGORA2 Salmonella enterica subsp enterica serovar Enteritidis str CDC 2010K 1725: Fatty acid oxidation
Organism: Salmonella enterica subsp enterica serovar Enteritidis str CDC 2010K 1725
10 reactions and 7 genes.

- Acetyl-CoA + Butanoyl-CoA <=> 3-Oxohexanoyl-CoA + CoA in the cytosol. acetyl-CoA C-acyltransferase (butanoyl-CoA) (r) (EC 2.3.1.16), encoded by (SEEE1725_RS43015 or SEEE1725_RS41535) or (SEEE1725_RS41535 or SEEE1725_RS43015 or SEEE1725_RS44755).
- Acetyl-CoA + Hexanoyl-CoA (n-C6:0CoA) <=> 3-Oxooctanoyl-CoA + CoA in the cytosol. acetyl-CoA C-acyltransferase (hexanoyl-CoA) (r) (EC 2.3.1.16), encoded by SEEE1725_RS43015 or SEEE1725_RS41535.
- Acetyl-CoA + Octanoyl-CoA (n-C8:0CoA) <=> 3-Oxodecanoyl-CoA + CoA in the cytosol. acetyl-CoA C-acyltransferase (octanoyl-CoA) (r) (EC 2.3.1.16), encoded by SEEE1725_RS41535 or SEEE1725_RS43015.
- Acetyl-CoA + Decanoyl-CoA (n-C10:0CoA) <=> 3-Oxododecanoyl-CoA + CoA in the cytosol. acetyl-CoA C-acyltransferase (decanoyl-CoA) (r) (EC 2.3.1.16), encoded by SEEE1725_RS43015 or SEEE1725_RS41535.
- Acetyl-CoA + Dodecanoyl-CoA (n-C12:0CoA) <=> 3-Oxotetradecanoyl-CoA + CoA in the cytosol. acetyl-CoA C-acyltransferase (dodecanoyl-CoA) (r) (EC 2.3.1.16), encoded by SEEE1725_RS41535 or SEEE1725_RS43015.
- Acetyl-CoA + Tetradecanoyl-CoA (n-C14:0CoA) <=> 3-oxopalmitoyl-CoA(4-) + CoA in the cytosol. acetyl-CoA C-acyltransferase (tetradecanoyl-CoA) (r) (EC 2.3.1.16), encoded by SEEE1725_RS41535 or SEEE1725_RS43015.
- acyl carrier protein + Acetyl-CoA <=> Acetyl-ACP + CoA in the cytosol. Acetyl Coenzyme A Acp Transacylase (EC 2.3.1.38), encoded by SEEE1725_RS36905 and SEEE1725_RS36925.
- gamma-butyrobetainyl-CoA + NAD+ <=> crotonobetainyl-CoA + H+ + NADH in the cytosol. Butyrobetainyl-CoA conversion to crotonobetainyl-CoA, no gene assigned.
- L-Carnitine + crotonobetainyl-CoA <=> L-Carnitinyl-CoA + crotonobetaine in the cytosol. crotonobetainyl-CoA: carnitine CoA transferase (EC 2.8.3.21), encoded by SEEE1725_RS39995.
- acyl carrier protein + Malonyl-CoA <=> CoA + Malonyl-[acyl-carrier protein] in the cytosol. Malonyl Coenzyme A-Acp Transacylase (EC 2.3.1.85), encoded by SEEE1725_RS36920.

Genes: SEEE1725_RS43015, SEEE1725_RS41535, SEEE1725_RS44755, SEEE1725_RS36905, SEEE1725_RS36925, SEEE1725_RS39995, SEEE1725_RS36920